One subsystem of AGORA2 Klebsiella pneumoniae subsp pneumoniae KPNIH7, a genome-scale metabolic model of Klebsiella pneumoniae subsp pneumoniae KPNIH7, version 2.01: 15 reactions and 26 genes.
Reactions are grouped by the subsystem they have in other AGORA2 strains.

1. Acetyl-CoA:acetoacetyl-CoA transferase, reversible, EC 2.8.3.8
   Acetoacetyl-CoA + Acetate <-> Acetoacetate + Acetyl-CoA  (cytoplasm)
   Genes: KPNIH7_RS13575 and KPNIH7_RS13575

2. (R)-3-Hydroxybutanoate:NAD+ oxidoreductase, EC 1.1.1.30
   (R)-3-hydroxybutyrate + NAD+ <-> Acetoacetate + H+ + NADH  (cytoplasm)
   Genes: KPNIH7_RS20705 or KPNIH7_RS14100 or WP_002908202.1

3. acetoin dehydrogenase complex, EC 2.3.1.190
   (R)-Acetoin + CoA + NAD+ <-> Acetaldehyde + Acetyl-CoA + H+ + NADH  (cytoplasm)
   Genes: KPNIH7_RS26230 and unknown genes and KPNIH7_RS26235

4. Acetyl-CoA:butyrate-CoA transferase, reversible, EC 2.8.3.8
   Acetate + Butanoyl-CoA <-> Acetyl-CoA + Butyrate  (cytoplasm)
   Genes: KPNIH7_RS13575 and KPNIH7_RS13575

5. acetolactate decarboxylase, EC 4.1.1.5
   (S)-2-Acetolactate + H+ -> (R)-Acetoin + CO2  (cytoplasm)
   Genes: KPNIH7_RS20695 or WP_002908205.1

6. R R butanediol dehydrogenase, EC 1.1.1.4
   R R 2 3 Butanediol + NAD+ <-> (R)-Acetoin + H+ + NADH  (cytoplasm)
   Genes: KPNIH7_RS20685

7. Glutaconyl-1-CoA carboxy-lyase
   Glutaconoyl-CoA <-> crotonoyl-CoA(4-) + CO2  (cytoplasm)
   Genes: WP_004159719.1

8. acyl-CoA dehydrogenase (butanoyl-CoA), EC 1.3.8.1
   crotonoyl-CoA(4-) + H+ + NADH <-> Butanoyl-CoA + NAD+  (cytoplasm)
   Genes: KPNIH7_RS26050 or KPNIH7_RS14150

9. acyl-CoA dehydrogenase (butanoyl-CoA)
   Butanoyl-CoA + FAD -> crotonoyl-CoA(4-) + FADH2  (cytoplasm)
   Genes: WP_004152018.1 or KPNIH7_RS26845 or KPNIH7_RS26855 or WP_004151338.1

10. glutaryl-CoA dehydrogenase, EC 1.3.8.6
   FAD + glutaryl-CoA(5-) + H+ -> crotonoyl-CoA(4-) + CO2 + FADH2  (cytoplasm)

11. malate decarboxylating oxidoreductase (decarboxylating), EC 1.1.1.83
   D-Malate + NAD+ -> CO2 + NADH + Pyruvate  (cytoplasm)
   Genes: (KPNIH7_RS08565 or KPNIH7_RS06545) and (KPNIH7_RS06545 or KPNIH7_RS08565)

12. acetoacetyl-CoA reductase reversible
   Acetoacetyl-CoA + H+ + NADPH -> (S)-3-hydroxybutanoyl-CoA(4-) + NADP+  (cytoplasm)
   Genes: WP_004151181.1 or KPNIH7_RS20715 or WP_004151181.1 or KPNIH7_RS20715

13. (S)-3-Hydroxybutanoyl-coa[c] 3-epimerase, EC 5.1.2.3
   (S)-3-hydroxybutanoyl-CoA(4-) <-> (R)-3-hydroxybutanoyl-CoA(4-)  (cytoplasm)
   Genes: KPNIH7_RS22850 or KPNIH7_RS06010 or KPNIH7_RS22850 or KPNIH7_RS06010

14. succinate-semialdehyde dehydrogenase (NAD), reversible, EC 1.2.1.16, 1.2.1.24
   H2O + NAD+ + Succinic semialdehyde <-> 2 H+ + NADH + Succinate  (cytoplasm)
   Genes: KPNIH7_RS02915 or KPNIH7_RS13900 or WP_004146794.1

15. succinate-semialdehyde dehydrogenase (NADP), reversible, EC 1.2.1.16
   H2O + NADP+ + Succinic semialdehyde <-> 2 H+ + NADPH + Succinate  (cytoplasm)
   Genes: KPNIH7_RS26160

Genes: KPNIH7_RS22850, KPNIH7_RS06010, KPNIH7_RS13575, KPNIH7_RS20695, WP_002908205.1, KPNIH7_RS26050, KPNIH7_RS14150, WP_004152018.1, KPNIH7_RS26845, KPNIH7_RS26855, WP_004151338.1, KPNIH7_RS26230, KPNIH7_RS26235, KPNIH7_RS20705, KPNIH7_RS14100, WP_002908202.1, KPNIH7_RS20685, WP_004159719.1, KPNIH7_RS08565, KPNIH7_RS06545, WP_004151181.1, KPNIH7_RS20715, KPNIH7_RS02915, KPNIH7_RS13900, WP_004146794.1, KPNIH7_RS26160

Subsystem: Butanoate metabolism